Pathway: Glycine, serine and threonine metabolism - Taylorella equigenitalis ATCC 35865
KEGG pathway tea00260
Organism: Taylorella equigenitalis ATCC 35865 (Prokaryotes > Bacteria > Betaproteobacteria > Taylorella)
Genes are placed on KEGG's reference pathway by orthology. The organism may not use every step.
Class: Metabolism > Amino acid metabolism

Serine is derived from 3-phospho-D-glycerate, an intermediate of glycolysis, and glycine is derived from serine. Threonine is an essential amino acid, which animals cannot synthesize. In bacteria and plants, threonine is derived from aspartate.

Threonine biosynthesis, aspartate => homoserine => threonine (module M00018, complete in this genome)
Step 1: L-Aspartate => 4-Phospho-L-aspartate. ATP + L-Aspartate <=> ADP + 4-Phospho-L-aspartate (R00480, EC 2.7.2.4). Catalysed by aspartate kinase: ask (KUI_0608).
Step 2: 4-Phospho-L-aspartate => L-Aspartate 4-semialdehyde. L-Aspartate 4-semialdehyde + Orthophosphate + NADP+ <=> 4-Phospho-L-aspartate + NADPH + H+ (R02291, EC 1.2.1.11). Catalysed by aspartate-semialdehyde dehydrogenase: asd (KUI_0875).
Step 3: L-Aspartate 4-semialdehyde <=> L-Homoserine. L-Homoserine + NAD+ <=> L-Aspartate 4-semialdehyde + NADH + H+ (R01773, EC 1.1.1.3). Catalysed by homoserine dehydrogenase: KUI_0716. Alternatively: L-Homoserine + NADP+ <=> L-Aspartate 4-semialdehyde + NADPH + H+ (R01775, EC 1.1.1.3). Catalysed by homoserine dehydrogenase: KUI_0716.
Step 4: L-Homoserine => O-Phospho-L-homoserine. ATP + L-Homoserine <=> ADP + O-Phospho-L-homoserine (R01771, EC 2.7.1.39). Catalysed by homoserine kinase type II: thrB (KUI_0885).
Step 5: O-Phospho-L-homoserine => L-Threonine. O-Phospho-L-homoserine + H2O <=> L-Threonine + Orthophosphate (R01466, EC 4.2.3.1). Catalysed by threonine synthase: thrC (KUI_0717).

Serine biosynthesis, glycerate-3P => serine (module M00020, complete in this genome)
Step 1: 3-Phospho-D-glycerate <=> 3-Phosphonooxypyruvate. 3-Phospho-D-glycerate + NAD+ <=> 3-Phosphonooxypyruvate + NADH + H+ (R01513, EC 1.1.1.95). Catalysed by D-3-phosphoglycerate dehydrogenase / 2-oxoglutarate reductase: serA (KUI_1587).
Step 2: 3-Phosphonooxypyruvate <=> O-Phospho-L-serine. O-Phospho-L-serine + 2-Oxoglutarate <=> 3-Phosphonooxypyruvate + L-Glutamate (R04173, EC 2.6.1.52). Catalysed by phosphoserine aminotransferase: serC (KUI_0558).
Step 3: O-Phospho-L-serine => L-Serine. O-Phospho-L-serine + H2O <=> L-Serine + Orthophosphate (R00582, EC 3.1.3.3). Catalysed by phosphoserine phosphatase: serB (KUI_0460).

Glycine cleavage system (module M00621, complete in this genome)
Step 1: Glycine + Lipoylprotein <=> [Protein]-S8-aminomethyldihydrolipoyllysine + CO2 (R03425, EC 1.4.4.2). Catalysed by glycine cleavage system P protein (glycine dehydrogenase): gcvP (KUI_0341).
Step 2: [Protein]-S8-aminomethyldihydrolipoyllysine + Tetrahydrofolate <=> Dihydrolipoylprotein + 5,10-Methylenetetrahydrofolate + Ammonia (R04125, EC 2.1.2.10). Catalysed by glycine cleavage system T protein (aminomethyltransferase): gcvT (KUI_0339).
Step 3: Dihydrolipoylprotein => Lipoylprotein. Dihydrolipoylprotein + NAD+ <=> Lipoylprotein + NADH + H+ (R03815, EC 1.8.1.4). Catalysed by dihydrolipoyl dehydrogenase: odhL (KUI_0705), lpdA (KUI_0783).
Step 4: From the substrate of step 2: Glycine + Tetrahydrofolate => Ammonia + 5,10-Methylenetetrahydrofolate. Glycine + Tetrahydrofolate + NAD+ <=> 5,10-Methylenetetrahydrofolate + Ammonia + CO2 + NADH + H+ (R01221, EC 1.4.1.27). Catalysed by glycine cleavage system P protein (glycine dehydrogenase): gcvP; dihydrolipoyl dehydrogenase: odhL, lpdA; glycine cleavage system T protein (aminomethyltransferase): gcvT; glycine cleavage system H protein: gcvH (KUI_0340).

Further reactions
  Glycine <=> L-Serine. 5,10-Methylenetetrahydrofolate + Glycine + H2O <=> Tetrahydrofolate + L-Serine (R00945, EC 2.1.2.1). Catalysed by glycine hydroxymethyltransferase: glyA (KUI_1381).
  L-Serine => Pyruvate. L-Serine <=> Pyruvate + Ammonia (R00220, EC 4.3.1.19). Catalysed by threonine dehydratase: ilvA (KUI_0260).
  L-Threonine => 2-Oxobutanoate. L-Threonine <=> 2-Oxobutanoate + Ammonia (R00996, EC 4.3.1.19). Catalysed by threonine dehydratase: ilvA.
  L-Serine <=> D-Serine (R00589, EC 5.1.1.10). Catalysed by amino-acid racemase: KUI_0958.
  2-Phospho-D-glycerate <=> 3-Phospho-D-glycerate (R01518, EC 5.4.2.11). Catalysed by 2,3-bisphosphoglycerate-dependent phosphoglycerate mutase: gpmA (KUI_0149).

Compounds on the reference map, across all species
CO2; Ammonia; Pyruvate; Glycine; Glyoxylate; L-Aspartate; L-Serine; L-Tryptophan; L-Cysteine; Tetrahydrofolate; 2-Oxobutanoate; Choline; 5,10-Methylenetetrahydrofolate; Hydroxypyruvate; L-Threonine; 3-Phospho-D-glycerate; Sarcosine; D-Glycerate; L-Homoserine; Creatine; 5-Aminolevulinate; L-Aspartate 4-semialdehyde; Methylglyoxal; Betaine aldehyde; Guanidinoacetate; 2-Phospho-D-glycerate; Betaine; D-Serine; 1,3-Diaminopropane; O-Phospho-L-serine; N,N-Dimethylglycine; O-Phospho-L-homoserine; [Protein]-S8-aminomethyldihydrolipoyllysine; Aminoacetone; Lipoylprotein; L-Cystathionine; Phosphatidylserine; Dihydrolipoylprotein; 4-Phospho-L-aspartate; (R)-1-Aminopropan-2-ol; 3-Phosphonooxypyruvate; L-2,4-Diaminobutanoate; L-2-Amino-3-oxobutanoic acid; L-Allothreonine; Ectoine; N(gamma)-Acetyldiaminobutyrate; 5-Hydroxyectoine; N(alpha)-Acetyl-L-2,4-diaminobutyrate

Modules complete in this genome
  Serine biosynthesis, glycerate-3P => serine (M00020)
  Threonine biosynthesis, aspartate => homoserine => threonine (M00018)
  Glycine cleavage system (M00621)

Related pathways
  Glycolysis / Gluconeogenesis; Citrate cycle (TCA cycle); Purine metabolism; Alanine, aspartate and glutamate metabolism; Cysteine and methionine metabolism; Valine, leucine and isoleucine biosynthesis; Lysine biosynthesis; Arginine and proline metabolism; Cyanoamino acid metabolism; D-Amino acid metabolism; Glycerophospholipid metabolism; Pyruvate metabolism; Glyoxylate and dicarboxylate metabolism; Propanoate metabolism; Methane metabolism; Porphyrin metabolism; Sulfur metabolism
